Metabolic pathways - Morus notabilis (part 9 of 12)
KEGG pathway mnt01100
Organism: Morus notabilis (Eukaryotes > Plants > Eudicots > Mulberry family)
Projected from a reference pathway through KEGG orthologs, so not all of it need apply to this organism.
Only part of this genome's gene assignments is listed here.

[Further reactions]
* Folinic acid <=> 5,10-Methenyltetrahydrofolate. ATP + Folinic acid + H+ <=> ADP + Orthophosphate + 5,10-Methenyltetrahydrofolate (R02301, EC 6.3.3.2). Catalysed by 5-formyltetrahydrofolate cyclo-ligase: 21387976, 21392289.
* Tetrahydrofolate <=> 10-Formyltetrahydrofolate. L-Methionyl-tRNA + 10-Formyltetrahydrofolate <=> Tetrahydrofolate + N-Formylmethionyl-tRNA (R03940, EC 2.1.2.9). Catalysed by methionyl-tRNA formyltransferase: 21399485.
* Tetrahydrofolate <=> 5,10-Methenyltetrahydrofolate. 5'-Phosphoribosylglycinamide + 5,10-Methenyltetrahydrofolate + H2O <=> 5'-Phosphoribosyl-N-formylglycinamide + Tetrahydrofolate (R04326, EC 2.1.2.2). Catalysed by phosphoribosylglycinamide formyltransferase: 21401276.
* Folate <=> Tetrahydrofolate. Tetrahydrofolate + 2 NADP+ <=> Folate + 2 NADPH + 2 H+ (R00940, EC 1.5.1.3). Catalysed by dihydrofolate reductase / thymidylate synthase: 21392108.
* Dihydrofolate <=> Folate. Dihydrofolate + NADP+ <=> Folate + NADPH + H+ (R02236, EC 1.5.1.3). Catalysed by dihydrofolate reductase / thymidylate synthase: 21392108.
* Methanethiol <=> Hydrogen sulfide. Methanethiol + Oxygen + H2O <=> Hydrogen sulfide + Formaldehyde + Hydrogen peroxide (R01851, EC 1.8.3.4). Catalysed by methanethiol oxidase: 21394477, 21409507.
* Thiosulfate <=> Sulfite. Thiosulfate + Cyanide ion <=> Sulfite + Thiocyanate (R01931, EC 2.8.1.1). Catalysed by thiosulfate/3-mercaptopyruvate sulfurtransferase: 112095166, 21386570.
* Sulfate <=> Adenylyl sulfate. ADP + Sulfate <=> Orthophosphate + Adenylyl sulfate (R00530, EC 2.7.7.5). Catalysed by sulfate adenylyltransferase (ADP) / adenylylsulfatase: 21395048.
* ADP <=> AMP. ADP + H2O <=> AMP + Orthophosphate (R00122, EC 3.6.1.5). Catalysed by apyrase: 21385727; apyrase: 21396851.
* AMP <=> Adenosine. ATP + Adenosine <=> ADP + AMP (R00185, EC 2.7.1.20). Catalysed by adenosine kinase: 21396239, 21407109.
* AMP <=> Adenine. AMP + Diphosphate <=> Adenine + 5-Phospho-alpha-D-ribose 1-diphosphate (R00190, EC 2.4.2.7). Catalysed by adenine phosphoribosyltransferase: 21388010, 21388731, 21401991.
* ATP <=> AMP. ATP + H2O <=> AMP + Diphosphate (R00087, EC 3.6.1.9). Catalysed by ectonucleotide pyrophosphatase/phosphodiesterase family member 1/3: 21409889.
* dATP <=> dADP. dATP + Pyruvate <=> dADP + Phosphoenolpyruvate (R01138, EC 2.7.1.40). Catalysed by pyruvate kinase: 112092871, 21385919, 21386264, 21386896, 21388698, 21394740, 21395754, 21396528, 21399852, 21405835, 21406082.
* dADP <=> dAMP. ATP + dAMP <=> ADP + dADP (R01547, EC 2.7.4.3). Catalysed by adenylate kinase: 112095300, 21384691, 21386241, 21387381, 21390173, 21392574, 21396212, 21400245, 21400616; adenylate kinase: 21397555.
* dAMP <=> Deoxyadenosine. dAMP + H2O <=> Deoxyadenosine + Orthophosphate (R02088, EC 3.1.3.5, 3.1.3.89). Catalysed by 5'/3'-nucleotidase: 112090528, 21387953, 21387954, 21396661, 21409921; 5'-deoxynucleotidase: 112090648, 112094974, 21405778.
* Sulfate <=> Adenylyl sulfate. Adenylyl sulfate + H2O <=> AMP + Sulfate (R00531, EC 3.6.2.1). Catalysed by sulfate adenylyltransferase (ADP) / adenylylsulfatase: 21395048.
* Sulfite <=> Sulfate. Sulfite + Oxygen + H2O <=> Sulfate + Hydrogen peroxide (R00533, EC 1.8.3.1). Catalysed by sulfite oxidase: 21394050.
* S-Sulfanylglutathione <=> Sulfite. S-Sulfanylglutathione + Oxygen + H2O <=> Glutathione + Sulfite (R08678, EC 1.13.11.18). Catalysed by sulfur dioxygenase: 21403813, 21407379.
* L-Methionine <=> Methanethiol. L-Methionine + H2O <=> Methanethiol + Ammonia + 2-Oxobutanoate (R00654, EC 4.4.1.11). Catalysed by methionine-gamma-lyase: 21398445.
* L-Methionine <=> 4-Methylthio-2-oxobutanoic acid. L-Methionine + Indolepyruvate <=> 4-Methylthio-2-oxobutanoic acid + L-Tryptophan (R12055, EC 2.6.1.-). Catalysed by aromatic aminotransferase: 21402371.
* Phytyl diphosphate <=> Geranylgeranyl diphosphate. Geranylgeranyl diphosphate + 3 H+ + 3 NADPH <=> Phytyl diphosphate + 3 NADP+ (R02063, EC 1.3.1.83). Catalysed by geranylgeranyl diphosphate/geranylgeranyl-bacteriochlorophyllide a reductase: 21399031, 21405360.
* 1-(5'-Phosphoribosyl)-5-amino-4-imidazolecarboxamide <=> 5-Amino-4-imidazolecarboxyamide. 1-(5'-Phosphoribosyl)-5-amino-4-imidazolecarboxamide + Diphosphate <=> 5-Amino-4-imidazolecarboxyamide + 5-Phospho-alpha-D-ribose 1-diphosphate (R04378, EC 2.4.2.7). Catalysed by adenine phosphoribosyltransferase: 21388010, 21388731, 21401991.
* IMP <=> Hypoxanthine. IMP + Diphosphate <=> Hypoxanthine + 5-Phospho-alpha-D-ribose 1-diphosphate (R01132, EC 2.4.2.8). Catalysed by hypoxanthine phosphoribosyltransferase: 112095381, 21384847.
* Dimethylallyl diphosphate <=> tRNA containing 6-isopentenyladenosine. Dimethylallyl diphosphate + tRNA adenine <=> Diphosphate + tRNA containing 6-isopentenyladenosine (R01122, EC 2.5.1.75). Catalysed by tRNA dimethylallyltransferase: 21392333, 21401653.
* Dimethylallyl diphosphate <=> Isopentenyladenosine-5'-triphosphate. Dimethylallyl diphosphate + ATP <=> Isopentenyladenosine-5'-triphosphate + Diphosphate (R08051, EC 2.5.1.112). Catalysed by adenylate dimethylallyltransferase (cytokinin synthase): 21393340, 21398523, 21407760, 21409582.
* Isopentenyladenosine-5'-triphosphate <=> trans-Zeatin riboside triphosphate. Isopentenyladenosine-5'-triphosphate + [Reduced NADPH---hemoprotein reductase] + Oxygen <=> trans-Zeatin riboside triphosphate + [Oxidized NADPH---hemoprotein reductase] + H2O (R08053). Catalysed by cytokinin trans-hydroxylase: 21392001.
* 3-Methyl-2-oxobutanoic acid <=> [Dihydrolipoyllysine-residue (2-methylpropanoyl)transferase] S-(2-methylpropanoyl)dihydrolipoyllysine. 3-Methyl-2-oxobutanoic acid + Enzyme N6-(lipoyl)lysine <=> [Dihydrolipoyllysine-residue (2-methylpropanoyl)transferase] S-(2-methylpropanoyl)dihydrolipoyllysine + CO2 (R01701, EC 1.2.4.4). Catalysed by 2-oxoisovalerate dehydrogenase E1 component subunit alpha: 21403577; 2-oxoisovalerate dehydrogenase E1 component subunit beta: 21388555.
* 2-Oxobutanoate <=> 2-(alpha-Hydroxypropyl)thiamine diphosphate. 2-Oxobutanoate + Thiamin diphosphate <=> 2-(alpha-Hydroxypropyl)thiamine diphosphate + CO2 (R10996, EC 1.2.4.4). Catalysed by 2-oxoisovalerate dehydrogenase E1 component subunit alpha: 21403577; 2-oxoisovalerate dehydrogenase E1 component subunit beta: 21388555.
* 2-(alpha-Hydroxypropyl)thiamine diphosphate <=> Enzyme N6-(S-propyldihydrolipoyl)lysine. 2-(alpha-Hydroxypropyl)thiamine diphosphate + Enzyme N6-(lipoyl)lysine <=> Enzyme N6-(S-propyldihydrolipoyl)lysine + Thiamin diphosphate (R10997, EC 1.2.4.4). Catalysed by 2-oxoisovalerate dehydrogenase E1 component subunit alpha: 21403577; 2-oxoisovalerate dehydrogenase E1 component subunit beta: 21388555.
* (S)-3-Methyl-2-oxopentanoic acid <=> [Dihydrolipoyllysine-residue (2-methylpropanoyl)transferase] S-(2-methylbutanoyl)dihydrolipoyllysine. (S)-3-Methyl-2-oxopentanoic acid + Enzyme N6-(lipoyl)lysine <=> [Dihydrolipoyllysine-residue (2-methylpropanoyl)transferase] S-(2-methylbutanoyl)dihydrolipoyllysine + CO2 (R04225, EC 1.2.4.4). Catalysed by 2-oxoisovalerate dehydrogenase E1 component subunit alpha: 21403577; 2-oxoisovalerate dehydrogenase E1 component subunit beta: 21388555.
* (S)-2-Methylbutanoyl-CoA <=> [Dihydrolipoyllysine-residue (2-methylpropanoyl)transferase] S-(2-methylbutanoyl)dihydrolipoyllysine. (S)-2-Methylbutanoyl-CoA + Enzyme N6-(dihydrolipoyl)lysine <=> CoA + [Dihydrolipoyllysine-residue (2-methylpropanoyl)transferase] S-(2-methylbutanoyl)dihydrolipoyllysine (R03174, EC 2.3.1.168). Catalysed by 2-oxoisovalerate dehydrogenase E2 component (dihydrolipoyl transacylase): 21390612.
* alpha-D-Glucose <=> D-Fructose (R00878, EC 5.3.1.5). Catalysed by xylose isomerase: 21405669, 21405670.
* D-Fructose <=> D-Fructose 6-phosphate. ATP + D-Fructose <=> ADP + D-Fructose 6-phosphate (R00760, EC 2.7.1.1, 2.7.1.4). Catalysed by hexokinase: 21390410, 21396697, 21399118, 21408947; fructokinase: 21386355, 21387143, 21387543, 21403654, 21409854.
* D-Fructose 1-phosphate <=> Glycerone phosphate. D-Fructose 1-phosphate <=> Glycerone phosphate + D-Glyceraldehyde (R02568, EC 4.1.2.13). Catalysed by fructose-bisphosphate aldolase, class I: 21396966, 21396969, 21396971, 21396972, 21401503, 21403127, 21408525, 21409363.
* alpha-D-Glucose <=> beta-D-Glucose (R01602, EC 5.1.3.3). Catalysed by aldose 1-epimerase: 21385582, 21407864.
* beta-D-Glucose <=> beta-D-Glucose 6-phosphate. ATP + beta-D-Glucose <=> ADP + beta-D-Glucose 6-phosphate (R01600, EC 2.7.1.1). Catalysed by hexokinase: 21390410, 21396697, 21399118, 21408947.
* CTP <=> CMP. CTP + H2O <=> CMP + Diphosphate (R00515, EC 3.6.1.9). Catalysed by ectonucleotide pyrophosphatase/phosphodiesterase family member 1/3: 21409889.
* CMP <=> Cytidine. CMP + H2O <=> Cytidine + Orthophosphate (R00511, EC 3.1.3.5, 3.1.3.91). Catalysed by 5'/3'-nucleotidase: 112090528, 21387953, 21387954, 21396661, 21409921; 7-methylguanosine nucleotidase: 21395787.
* Cytidine <=> Uridine. Cytidine + H2O <=> Uridine + Ammonia (R01878, EC 3.5.4.5). Catalysed by cytidine deaminase: 21409887.
* Uridine <=> Uracil. Uridine + H2O <=> Uracil + D-Ribose (R01080, EC 3.2.2.3). Catalysed by uridine nucleosidase: 21398521, 21403245.
* Malonate <=> Malonyl-CoA. ATP + Malonate + CoA <=> AMP + Diphosphate + Malonyl-CoA (R12300, EC 6.2.1.76, 6.2.1.-). Catalysed by malonyl-CoA/methylmalonyl-CoA synthetase: 21408887.
* Uracil <=> Pseudouridine 5'-phosphate. Uracil + D-Ribose 5-phosphate <=> Pseudouridine 5'-phosphate + H2O (R01055, EC 4.2.1.70). Catalysed by pseudouridylate synthase: 21384995.
* CMP <=> Cytidine. ATP + Cytidine <=> ADP + CMP (R00513, EC 2.7.1.48). Catalysed by uridine kinase: 21388790, 21400603, 21403126, 21409188.
* CMP <=> Cytidine. UTP + Cytidine <=> UDP + CMP (R00516). Catalysed by uridine kinase: 21388790, 21400603, 21403126, 21409188.
* CMP <=> Cytidine. GTP + Cytidine <=> GDP + CMP (R00517, EC 2.7.1.48). Catalysed by uridine kinase: 21388790, 21400603, 21403126, 21409188.
* CMP <=> Cytidine. dATP + Cytidine <=> dADP + CMP (R01548). Catalysed by uridine kinase: 21388790, 21400603, 21403126, 21409188.
* CMP <=> Cytidine. dGTP + Cytidine <=> dGDP + CMP (R02091). Catalysed by uridine kinase: 21388790, 21400603, 21403126, 21409188.
* CMP <=> Cytidine. dCTP + Cytidine <=> dCDP + CMP (R02371). Catalysed by uridine kinase: 21388790, 21400603, 21403126, 21409188.
* CMP <=> Cytidine. dUTP + Cytidine <=> dUDP + CMP (R02372). Catalysed by uridine kinase: 21388790, 21400603, 21403126, 21409188.
* CTP <=> CDP. CTP + H2O <=> CDP + Orthophosphate (R00569, EC 3.6.1.5). Catalysed by apyrase: 21385727; apyrase: 21396851.
* CDP <=> CMP. ATP + CMP <=> ADP + CDP (R00512, EC 2.7.4.14). Catalysed by UMP-CMP kinase: 21384561, 21406645, 21407392.
* CDP <=> CMP. CDP + H2O <=> CMP + Orthophosphate (R00514, EC 3.6.1.5). Catalysed by apyrase: 21385727; apyrase: 21396851.
* dCTP <=> dCMP. dCTP + H2O <=> dCMP + Diphosphate (R01668, EC 3.6.1.12). Catalysed by dCTP diphosphatase: 21386673, 21398339, 21398922.
* UTP <=> UDP. UTP + H2O <=> UDP + Orthophosphate (R00159, EC 3.6.1.5). Catalysed by apyrase: 21385727; apyrase: 21396851.
* dUDP <=> dUMP. ATP + dUMP <=> ADP + dUDP (R02098, EC 2.7.4.9). Catalysed by dTMP kinase: 21399837.
* dUMP <=> dCMP. dCMP + H2O <=> dUMP + Ammonia (R01663, EC 3.5.4.12). Catalysed by dCMP deaminase: 21388980.
* Cadaverine <=> 5-Aminopentanal. Cadaverine + H2O + Oxygen <=> 5-Aminopentanal + Ammonia + Hydrogen peroxide (R06740, EC 1.4.3.21). Catalysed by primary-amine oxidase: 21395595, 21395599, 21395600, 21397679, 21406007, 21406008, 21410311.
* L-Pipecolate <=> Delta1-Piperideine-2-carboxylate. L-Pipecolate + NAD+ <=> Delta1-Piperideine-2-carboxylate + NADH + H+ (R02201, EC 1.5.1.1). Catalysed by 1-piperideine-2-carboxylate/1-pyrroline-2-carboxylate reductase [NAD(P)H]: 21397372.
* (S)-2,3,4,5-Tetrahydropyridine-2-carboxylate <=> L-Pipecolate. L-Pipecolate + Oxygen <=> (S)-2,3,4,5-Tetrahydropyridine-2-carboxylate + Hydrogen peroxide (R02204, EC 1.5.3.7). Catalysed by sarcosine oxidase / L-pipecolate oxidase: 21392924, 21402770.
* L-Serine <=> D-Serine (R00589, EC 5.1.1.18). Catalysed by serine racemase: 21407049.
* L-Serine <=> 5,10-Methylenetetrahydromethanopterin. L-Serine + 5,6,7,8-Tetrahydromethanopterin <=> 5,10-Methylenetetrahydromethanopterin + Glycine + H2O (R09099, EC 2.1.2.1). Catalysed by glycine hydroxymethyltransferase: 112093220, 21387631, 21390787, 21399759, 21408242, 21409479.
* Chitin <=> N-Acetyl-D-glucosamine. Chitin + H2O <=> N-Acetyl-D-glucosamine + Chitin (R01206, EC 3.2.1.14). Catalysed by chitinase: 112091986, 112094888, 21383683, 21386693, 21394739, 21401090, 21401096, 21401097, 21401102, 21403131, 21405295, 21405296, 21405761, 21411446; basic endochitinase B: 112091100, 112091105, 112091107, 112091117, 112095315, 112095323, 112095324, 21397502, 21397503, 21397505, 21409235, 21411569, 21411601, 21411792, 21411793, 21411794, 21411795, 21411796, 21412808.
* Chitin <=> Chitobiose. Chitin + H2O <=> Chitobiose + Chitin (R02334, EC 3.2.1.14). Catalysed by chitinase: 112091986, 112094888, 21383683, 21386693, 21394739, 21401090, 21401096, 21401097, 21401102, 21403131, 21405295, 21405296, 21405761, 21411446; basic endochitinase B: 112091100, 112091105, 112091107, 112091117, 112095315, 112095323, 112095324, 21397502, 21397503, 21397505, 21409235, 21411569, 21411601, 21411792, 21411793, 21411794, 21411795, 21411796, 21412808.
* Chitobiose <=> N-Acetyl-D-glucosamine. Chitobiose + H2O <=> 2 N-Acetyl-D-glucosamine (R00022, EC 3.2.1.52). Catalysed by hexosaminidase: 21387269, 21388111, 21408118.
* Uroporphyrinogen I <=> Coproporphyrinogen I. Uroporphyrinogen I <=> Coproporphyrinogen I + 4 CO2 (R04972, EC 4.1.1.37). Catalysed by uroporphyrinogen decarboxylase: 21395533, 21401618, 21401621.
* Protoporphyrin <=> Magnesium protoporphyrin. ATP + Protoporphyrin + Magnesium cation + H2O <=> ADP + Orthophosphate + Magnesium protoporphyrin + 2 H+ (R03877, EC 6.6.1.1). Catalysed by magnesium chelatase subunit H: 21385082; magnesium chelatase subunit D: 21386708; magnesium chelatase subunit I: 112091061, 21389588.
* Magnesium protoporphyrin <=> Magnesium protoporphyrin monomethyl ester. S-Adenosyl-L-methionine + Magnesium protoporphyrin <=> S-Adenosyl-L-homocysteine + Magnesium protoporphyrin monomethyl ester (R04237, EC 2.1.1.11). Catalysed by magnesium-protoporphyrin O-methyltransferase: 21387478.
* Links NADPH + Magnesium protoporphyrin monomethyl ester and NADP+ + Divinylprotochlorophyllide. Magnesium protoporphyrin monomethyl ester + 3 NADPH + 3 H+ + 3 Oxygen <=> Divinylprotochlorophyllide + 3 NADP+ + 5 H2O (R10068, EC 1.14.13.81). Catalysed by magnesium-protoporphyrin IX monomethyl ester (oxidative) cyclase: 21410579.
* Protochlorophyllide <=> Chlorophyllide. Chlorophyllide + NADP+ <=> Protochlorophyllide + NADPH + H+ (R03845, EC 1.3.1.33). Catalysed by protochlorophyllide reductase: 21394834, 21408356.
* Chlorophyllide <=> Chlorophyll a. Chlorophyll a + H2O <=> Chlorophyllide + Phytol (R05618, EC 3.1.1.14). Catalysed by chlorophyllase: 21385927, 21385928, 21392462.
* Chlorophyllide <=> Chlorophyll a. Chlorophyllide + Phytyl diphosphate <=> Chlorophyll a + Diphosphate (R06284, EC 2.5.1.62). Catalysed by chlorophyll/bacteriochlorophyll a synthase: 21399438.
* Chlorophyllide <=> 7(1)-Hydroxychlorophyllide a. Chlorophyllide + Oxygen + NADPH + H+ <=> 7(1)-Hydroxychlorophyllide a + H2O + NADP+ (R08203, EC 1.14.13.122). Catalysed by chlorophyllide a oxygenase: 21408165.
* 7(1)-Hydroxychlorophyllide a <=> Chlorophyllide b. 7(1)-Hydroxychlorophyllide a + Oxygen + NADPH + H+ <=> Chlorophyllide b + 2 H2O + NADP+ (R08204, EC 1.14.13.122). Catalysed by chlorophyllide a oxygenase: 21408165.
* 7(1)-Hydroxychlorophyllide a <=> Chlorophyllide b. 7(1)-Hydroxychlorophyllide a + NAD+ <=> Chlorophyllide b + NADH + H+ (R08914, EC 1.1.1.294). Catalysed by chlorophyll(ide) b reductase: 21385774, 21403147.
* 7(1)-Hydroxychlorophyllide a <=> Chlorophyllide b. 7(1)-Hydroxychlorophyllide a + NADP+ <=> Chlorophyllide b + NADPH + H+ (R08915, EC 1.1.1.294). Catalysed by chlorophyll(ide) b reductase: 21385774, 21403147.
* Divinylprotochlorophyllide <=> Protochlorophyllide. Divinylprotochlorophyllide + NADPH + H+ <=> Protochlorophyllide + NADP+ (R06896, EC 1.3.1.75). Catalysed by divinyl chlorophyllide a 8-vinyl-reductase: 21391831.
* Heme <=> Heme O. Heme + H2O + trans,trans-Farnesyl diphosphate <=> Heme O + Diphosphate (R07411, EC 2.5.1.141). Catalysed by heme o synthase: 21390710.
* Heme O <=> Heme A. Heme O + H2O + 2 Acceptor <=> Heme A + 2 Reduced acceptor (R07412, EC 1.17.99.9). Catalysed by heme a synthase: 21406515.
* Heme <=> Biliverdin. Heme + 6 Reduced ferredoxin + 3 Oxygen + 6 H+ <=> Biliverdin + Fe2+ + CO + 6 Oxidized ferredoxin + 3 H2O (R11579, EC 1.14.15.20). Catalysed by heme oxygenase (biliverdin-producing, ferredoxin): 21389018, 21398566, 21406449.
* L-Proline <=> 1-Pyrroline-2-carboxylate. L-Proline + NAD+ <=> 1-Pyrroline-2-carboxylate + NADH + H+ (R01246, EC 1.5.1.1). Catalysed by 1-piperideine-2-carboxylate/1-pyrroline-2-carboxylate reductase [NAD(P)H]: 21397372.
* L-Proline <=> 1-Pyrroline-2-carboxylate. L-Proline + NADP+ <=> 1-Pyrroline-2-carboxylate + NADPH + H+ (R01249, EC 1.5.1.1). Catalysed by 1-piperideine-2-carboxylate/1-pyrroline-2-carboxylate reductase [NAD(P)H]: 21397372.
* L-Proline <=> Hydroxyproline. L-Proline + 2-Oxoglutarate + Oxygen <=> Hydroxyproline + Succinate + CO2 (R01252, EC 1.14.11.2). Catalysed by prolyl 4-hydroxylase: 21389938, 21392762, 21393777, 21394550, 21394767, 21397458, 21404580, 21409264.
* Hydroxyproline <=> L-1-Pyrroline-3-hydroxy-5-carboxylate. Hydroxyproline + NAD+ <=> L-1-Pyrroline-3-hydroxy-5-carboxylate + NADH + H+ (R03291, EC 1.5.1.2). Catalysed by pyrroline-5-carboxylate reductase: 21385027, 21407046.
* Hydroxyproline <=> L-1-Pyrroline-3-hydroxy-5-carboxylate. Hydroxyproline + NADP+ <=> L-1-Pyrroline-3-hydroxy-5-carboxylate + NADPH + H+ (R03293, EC 1.5.1.2). Catalysed by pyrroline-5-carboxylate reductase: 21385027, 21407046.
* alpha-D-Ribose 1-phosphate <=> D-Ribose 5-phosphate (R01057, EC 5.4.2.2). Catalysed by phosphoglucomutase: 21386357, 21395227.
* UMP <=> UTP. UTP + H2O <=> UMP + Diphosphate (R00662, EC 3.6.1.9). Catalysed by ectonucleotide pyrophosphatase/phosphodiesterase family member 1/3: 21409889.
* UMP <=> Uridine. UMP + H2O <=> Uridine + Orthophosphate (R00963, EC 3.1.3.5). Catalysed by 5'/3'-nucleotidase: 112090528, 21387953, 21387954, 21396661, 21409921.
* UMP <=> Uracil. UMP + Diphosphate <=> Uracil + 5-Phospho-alpha-D-ribose 1-diphosphate (R00966, EC 2.4.2.9). Catalysed by uracil phosphoribosyltransferase: 21399993.
* UMP <=> Uridine. UTP + Uridine <=> UDP + UMP (R00967). Catalysed by uridine kinase: 21388790, 21400603, 21403126, 21409188.
* UMP <=> Uridine. GTP + Uridine <=> GDP + UMP (R00968, EC 2.7.1.48). Catalysed by uridine kinase: 21388790, 21400603, 21403126, 21409188.
* UMP <=> Uridine. ITP + Uridine <=> IDP + UMP (R00970). Catalysed by uridine kinase: 21388790, 21400603, 21403126, 21409188.
* UMP <=> Uridine. dGTP + Uridine <=> dGDP + UMP (R01880). Catalysed by uridine kinase: 21388790, 21400603, 21403126, 21409188.
* UMP <=> Uridine. dTTP + Uridine <=> dTDP + UMP (R02097). Catalysed by uridine kinase: 21388790, 21400603, 21403126, 21409188.
* UMP <=> Uridine. dCTP + Uridine <=> dCDP + UMP (R02327). Catalysed by uridine kinase: 21388790, 21400603, 21403126, 21409188.
* UMP <=> Uridine. dUTP + Uridine <=> dUDP + UMP (R02332). Catalysed by uridine kinase: 21388790, 21400603, 21403126, 21409188.
* Riboflavin <=> FMN. FMN + H2O <=> Riboflavin + Orthophosphate (R00548, EC 3.1.3.102, 3.1.3.2). Catalysed by tartrate-resistant acid phosphatase type 5: 21387802, 21402231, 21402232; FMN hydrolase / 5-amino-6-(5-phospho-D-ribitylamino)uracil phosphatase: 21398219; riboflavin kinase / FMN hydrolase: 21388302, 21389825, 21406573.
* FAD <=> FMN. FAD + H2O <=> AMP + FMN (R00160, EC 3.6.1.18, 3.6.1.9). Catalysed by ectonucleotide pyrophosphatase/phosphodiesterase family member 1/3: 21409889; ADP-ribose/FAD diphosphatase: 112094478.
* Thiamin diphosphate <=> Thiamin monophosphate. Thiamin diphosphate + H2O <=> Thiamin monophosphate + Orthophosphate (R00615, EC 3.6.1.15, 3.6.1.-). Catalysed by nucleoside-triphosphatase: 21390485; ribosome biogenesis GTPase / thiamine phosphate phosphatase: 21388935.
* Thiamin diphosphate <=> Thiamin triphosphate. Thiamin diphosphate + ADP <=> Thiamin triphosphate + AMP (R11319, EC 2.7.4.3). Catalysed by adenylate kinase: 112095300, 21384691, 21386241, 21387381, 21390173, 21392574, 21396212, 21400245, 21400616.
* 1-Phosphatidyl-D-myo-inositol <=> Inositol 1-phosphate. 1-Phosphatidyl-D-myo-inositol + H2O <=> Inositol 1-phosphate + 1,2-Diacyl-sn-glycerol (R03332, EC 3.1.4.11, 3.1.4.3). Catalysed by phospholipase C: 21386123, 21393417, 21404850, 21406599; phosphatidylinositol phospholipase C, delta: 112093126, 21385951, 21385952, 21404835.
* Inositol 1-phosphate <=> myo-Inositol. Inositol 1-phosphate + H2O <=> myo-Inositol + Orthophosphate (R01185, EC 3.1.3.25). Catalysed by myo-inositol-1(or 4)-monophosphatase: 21401440; inositol-phosphate phosphatase / L-galactose 1-phosphate phosphatase: 21387774; inositol-phosphate phosphatase / L-galactose 1-phosphate phosphatase / histidinol-phosphatase: 21384156.
* myo-Inositol + CDP-diacylglycerol <=> 1-Phosphatidyl-D-myo-inositol. CDP-diacylglycerol + myo-Inositol <=> CMP + 1-Phosphatidyl-D-myo-inositol (R01802, EC 2.7.8.11). Catalysed by CDP-diacylglycerol--inositol 3-phosphatidyltransferase: 21391748.
* 1-Phosphatidyl-D-myo-inositol <=> 1-Phosphatidyl-1D-myo-inositol 3-phosphate. ATP + 1-Phosphatidyl-D-myo-inositol <=> ADP + 1-Phosphatidyl-1D-myo-inositol 3-phosphate (R03362, EC 2.7.1.137). Catalysed by phosphatidylinositol 3-kinase: 21410365.
* 1-Phosphatidyl-D-myo-inositol <=> 1-Phosphatidyl-1D-myo-inositol 3-phosphate. 1-Phosphatidyl-1D-myo-inositol 3-phosphate + H2O <=> 1-Phosphatidyl-D-myo-inositol + Orthophosphate (R03363, EC 3.1.3.67). Catalysed by phosphatidylinositol-3,4,5-trisphosphate 3-phosphatase and dual-specificity protein phosphatase PTEN: 21392614, 21403845, 21410065.
* 1-Phosphatidyl-D-myo-inositol <=> 1-Phosphatidyl-1D-myo-inositol 4-phosphate. 1-Phosphatidyl-1D-myo-inositol 4-phosphate + H2O <=> 1-Phosphatidyl-D-myo-inositol + Orthophosphate (R11680, EC 3.1.3.-). Catalysed by phosphatidylinositol 4-phosphatase: 21409220.
* (GlcN)1 (Ino(acyl)-P)1 (Man)4 (EtN)1 (P)1 <=> (GlcN)1 (Ino(acyl)-P)1 (Man)4 (EtN)2 (P)2. Phosphatidylethanolamine + G00140 <=> 1,2-Diacyl-sn-glycerol + G00141 (R05923, EC 2.7.-.-). Catalysed by GPI ethanolamine phosphate transferase 2/3 subunit F: 21387421; GPI ethanolamine phosphate transferase 3 subunit O: 21385073.
* (GlcN)1 (Ino(acyl)-P)1 (Man)4 (EtN)2 (P)2 <=> (GlcN)1 (Ino(acyl)-P)1 (Man)4 (EtN)3 (P)3. Phosphatidylethanolamine + G00141 <=> 1,2-Diacyl-sn-glycerol + G00151 (R05924, EC 2.7.-.-). Catalysed by GPI ethanolamine phosphate transferase 2/3 subunit F: 21387421; ethanolamine phosphate transferase 2 subunit G: 21391907.
* Menaquinone <=> Menaquinol. Menaquinone + H+ + NADH <=> Menaquinol + NAD+ (R02964, EC 1.6.5.2). Catalysed by NAD(P)H dehydrogenase (quinone): 21386489, 21388481, 21392388, 21404862, 21409579.
* 2-Polyprenyl-6-methoxyphenol <=> 2-Polyprenyl-6-methoxy-1,4-benzoquinone. 2-Polyprenyl-6-methoxyphenol + Oxygen <=> 2-Polyprenyl-6-methoxy-1,4-benzoquinone + H2O (R08773, EC 1.14.13.-). Catalysed by 4-hydroxy-3-polyprenylbenzoate 5-hydroxylase / 2-methoxy-6-polyprenylphenol 4-hydroxylase: 21386624.
* 2-Polyprenyl-6-methoxy-1,4-benzoquinone <=> 2-Polyprenyl-3-methyl-6-methoxy-1,4-benzoquinone. 2-Polyprenyl-6-methoxy-1,4-benzoquinone + S-Adenosyl-L-methionine <=> 2-Polyprenyl-3-methyl-6-methoxy-1,4-benzoquinone + S-Adenosyl-L-homocysteine (R08774). Catalysed by 2-methoxy-6-polyprenyl-1,4-benzoquinol methylase: 21392553.
* L-Homocysteine <=> L-Methionine. S-Methyl-L-methionine + L-Homocysteine <=> 2 L-Methionine (R11063, EC 2.1.1.10). Catalysed by homocysteine S-methyltransferase: 21385627, 21392443, 21397785.
* UDP-N-acetylmuramoyl-L-alanyl-D-glutamyl-6-carboxy-L-lysyl-D-alanyl-D-alanine <=> Undecaprenyl-diphospho-N-acetylmuramoyl-L-alanyl-D-glutamyl-meso-2,6-diaminopimeloyl-D-alanyl-D-alanine. UDP-N-acetylmuramoyl-L-alanyl-D-glutamyl-6-carboxy-L-lysyl-D-alanyl-D-alanine + di-trans,poly-cis-Undecaprenyl phosphate <=> UMP + Undecaprenyl-diphospho-N-acetylmuramoyl-L-alanyl-D-glutamyl-meso-2,6-diaminopimeloyl-D-alanyl-D-alanine (R05630, EC 2.7.8.13). Catalysed by phospho-N-acetylmuramoyl-pentapeptide-transferase: 21404532.
* Undecaprenyl-diphospho-N-acetylmuramoyl-L-alanyl-D-glutamyl-meso-2,6-diaminopimeloyl-D-alanyl-D-alanine <=> Undecaprenyl-diphospho-N-acetylmuramoyl-(N-acetylglucosamine)-L-alanyl-D-glutamyl-meso-2,6-diaminopimeloyl-D-alanyl-D-alanine. Undecaprenyl-diphospho-N-acetylmuramoyl-L-alanyl-D-glutamyl-meso-2,6-diaminopimeloyl-D-alanyl-D-alanine + UDP-N-acetyl-alpha-D-glucosamine <=> Undecaprenyl-diphospho-N-acetylmuramoyl-(N-acetylglucosamine)-L-alanyl-D-glutamyl-meso-2,6-diaminopimeloyl-D-alanyl-D-alanine + UDP (R05032, EC 2.4.1.227). Catalysed by UDP-N-acetylglucosamine--N-acetylmuramyl-(pentapeptide) pyrophosphoryl-undecaprenol N-acetylglucosamine transferase: 21396450.
* UDP-glucose <=> D-Glucose 1-phosphate. UDP-glucose + H2O <=> UMP + D-Glucose 1-phosphate (R00287, EC 3.6.1.9). Catalysed by ectonucleotide pyrophosphatase/phosphodiesterase family member 1/3: 21409889.
* Sucrose <=> D-Glucose + D-Fructose. Sucrose + H2O <=> D-Fructose + D-Glucose (R00801, EC 3.2.1.20, 3.2.1.26). Catalysed by alpha-glucosidase: 21408604; beta-fructofuranosidase: 21386919, 21388593, 21401980, 21402108; beta-fructofuranosidase: 21386769, 21389419, 21390259, 21392343, 21401285, 21401851.
* alpha,alpha-Trehalose <=> D-Glucose. alpha,alpha-Trehalose + H2O <=> 2 D-Glucose (R00010, EC 3.2.1.28). Catalysed by alpha,alpha-trehalase: 21391201, 21391205.
* UDP-glucose <=> Sucrose. UDP-glucose + D-Fructose <=> UDP + Sucrose (R00806, EC 2.4.1.13). Catalysed by sucrose synthase: 21386815, 21391172, 21394396, 21402491, 21407811.
* UDP-glucose <=> alpha,alpha'-Trehalose 6-phosphate. UDP-glucose + alpha-D-Glucose 6-phosphate <=> UDP + alpha,alpha'-Trehalose 6-phosphate (R02737, EC 2.4.1.15). Catalysed by trehalose 6-phosphate synthase/phosphatase: 21385703, 21388334, 21390193, 21395194, 21398701, 21400504, 21400758, 21404217, 21410413.
* alpha,alpha'-Trehalose 6-phosphate <=> alpha,alpha-Trehalose. alpha,alpha'-Trehalose 6-phosphate + H2O <=> alpha,alpha-Trehalose + Orthophosphate (R02778, EC 3.1.3.12). Catalysed by trehalose 6-phosphate phosphatase: 112091869, 21386920, 21387475, 21400576, 21401982, 21404409; trehalose 6-phosphate synthase/phosphatase: 21385703, 21388334, 21390193, 21395194, 21398701, 21400504, 21400758, 21404217, 21410413.
* Cellobiose <=> D-Glucose. Cellobiose + H2O <=> 2 D-Glucose (R00306, EC 3.2.1.21). Catalysed by beta-glucosidase: 112091302, 112091394, 112092781, 112093247, 112094672, 21385982, 21390079, 21390946, 21395039, 21401354, 21401355, 21401356, 21402010, 21402017, 21404003, 21406440, 21408363; beta-glucosidase: 112093122, 21392687, 21397856, 21397857, 21399209, 21403136, 21404893; beta-glucosidase: 21396076, 21400400.
* Cellulose <=> Cellodextrin. Cellulose + H2O <=> Cellulose + Cellodextrin (R11307, EC 3.2.1.4). Catalysed by endoglucanase: 112090324, 21384738, 21387270, 21387408, 21394395, 21395233, 21395832, 21399544, 21401070, 21401072, 21401505, 21401577, 21404604, 21409341.
* Cellodextrin <=> Cellobiose. Cellodextrin + (n-2) H2O <=> (n-2) D-Glucose + Cellobiose (R02887, EC 3.2.1.21). Catalysed by beta-glucosidase: 112091302, 112091394, 112092781, 112093247, 112094672, 21385982, 21390079, 21390946, 21395039, 21401354, 21401355, 21401356, 21402010, 21402017, 21404003, 21406440, 21408363; beta-glucosidase: 112093122, 21392687, 21397856, 21397857, 21399209, 21403136, 21404893; beta-glucosidase: 21396076, 21400400.
* Cellodextrin <=> Cellobiose (R11308, EC 3.2.1.4). Catalysed by endoglucanase: 112090324, 21384738, 21387270, 21387408, 21394395, 21395233, 21395832, 21399544, 21401070, 21401072, 21401505, 21401577, 21404604, 21409341.
* 1,3-beta-D-Glucan <=> D-Glucose. 1,3-beta-D-Glucan + H2O <=> D-Glucose + 1,3-beta-D-Glucan (R00308, EC 3.2.1.39). Catalysed by glucan endo-1,3-beta-glucosidase 1/2/3: 21384482, 21401024, 21409810; glucan endo-1,3-beta-glucosidase 4: 21385904; glucan endo-1,3-beta-glucosidase 5/6: 21398026, 21407876.
* beta-D-Glucoside <=> D-Glucose. beta-D-Glucoside + H2O <=> D-Glucose + ROH (R03527, EC 3.2.1.21). Catalysed by beta-glucosidase: 112091302, 112091394, 112092781, 112093247, 112094672, 21385982, 21390079, 21390946, 21395039, 21401354, 21401355, 21401356, 21402010, 21402017, 21404003, 21406440, 21408363; beta-glucosidase: 112093122, 21392687, 21397856, 21397857, 21399209, 21403136, 21404893; beta-glucosidase: 21396076, 21400400.
* UDP-glucuronate <=> UDP-apiose. UDP-glucuronate <=> UDP-apiose + CO2 (R01386). Catalysed by UDP-apiose/xylose synthase: 21397247.
* D-Glucuronolactone <=> D-Glucarate. D-Glucuronolactone + NAD+ + 2 H2O <=> D-Glucarate + NADH + H+ (R02957, EC 1.2.1.3). Catalysed by aldehyde dehydrogenase (NAD+): 21387703, 21391306, 21396538, 21398109, 21398387, 21409433, 21410404; aldehyde dehydrogenase family 7 member A1: 21410030.
* (GlcNAc)3 (LFuc)1 (Man)3 (Asn)1 <=> (GlcNAc)3 (LFuc)2 (Man)3. GDP-L-fucose + G10770 <=> GDP + G05477 (R11318, EC 2.4.1.214). Catalysed by glycoprotein 3-alpha-L-fucosyltransferase: 21410140.
* (GlcNAc)4 (Man)3 (Asn)1 <=> (GlcNAc)4 (Man)3 (Xyl)1 (Asn)1. UDP-D-xylose + G00015 <=> UDP + G00179 (R06016, EC 2.4.2.38). Catalysed by glycoprotein 2-beta-D-xylosyltransferase: 21392859.
* (GlcNAc)4 (Man)3 (Xyl)1 (Asn)1 <=> (GlcNAc)4 (LFuc)1 (Man)3 (Xyl)1 (Asn)1. GDP-L-fucose + G00179 <=> GDP + G13056 (R09318, EC 2.4.1.214). Catalysed by glycoprotein 3-alpha-L-fucosyltransferase: 21410140.
* Indole-3-acetaldehyde <=> Indole-3-acetate. Indole-3-acetaldehyde + NAD+ + H2O <=> Indole-3-acetate + NADH + H+ (R02678, EC 1.2.1.3). Catalysed by aldehyde dehydrogenase (NAD+): 21387703, 21391306, 21396538, 21398109, 21398387, 21409433, 21410404; aldehyde dehydrogenase family 7 member A1: 21410030.
